A KEGG organism pathway
Organism: Planococcus sp. PAMC 21323 (Prokaryotes > Bacteria > Bacilli > Planococcus)
The steps and any description are KEGG's general ones. This genome's genes are matched to them by orthology.

[Reaction sequence 1]
(1) L-Arginine => Agmatine. L-Arginine <=> Agmatine + CO2 (R00566, EC 4.1.1.19). Catalysed by arginine decarboxylase: Plano_2020.
(2) Agmatine => Putrescine. Agmatine + H2O <=> Putrescine + Urea (R01157, EC 3.5.3.11). Catalysed by agmatinase: Plano_2446.
(3) New starting compound: S-Adenosyl-L-methionine => S-Adenosylmethioninamine. S-Adenosyl-L-methionine + H+ <=> S-Adenosylmethioninamine + CO2 (R00178, EC 4.1.1.50). Catalysed by S-adenosylmethionine decarboxylase: Plano_1121.
(4) S-Adenosylmethioninamine + Putrescine => Spermidine. S-Adenosylmethioninamine + Putrescine <=> 5'-Methylthioadenosine + Spermidine (R01920, EC 2.5.1.16). Catalysed by spermidine synthase: Plano_2447.

[Reaction sequence 2]
(1) L-Ornithine <=> L-Glutamate 5-semialdehyde. L-Ornithine + 2-Oxoglutarate <=> L-Glutamate 5-semialdehyde + L-Glutamate (R00667, EC 2.6.1.13). Catalysed by ornithine--oxo-acid transaminase: Plano_0981.
(2) L-Glutamate 5-semialdehyde <=> (S)-1-Pyrroline-5-carboxylate. L-Glutamate 5-semialdehyde <=> (S)-1-Pyrroline-5-carboxylate + H2O (R03314). Non-enzymatic.
(3) (S)-1-Pyrroline-5-carboxylate <=> L-Proline. L-Proline + NAD+ <=> (S)-1-Pyrroline-5-carboxylate + NADH + H+ (R01248, EC 1.5.1.2). Catalysed by pyrroline-5-carboxylate reductase: Plano_1381. Alternatively: L-Proline + NADP+ <=> (S)-1-Pyrroline-5-carboxylate + NADPH + H+ (R01251, EC 1.5.1.2). Catalysed by pyrroline-5-carboxylate reductase: Plano_1381.
(4) L-Proline => (S)-1-Pyrroline-5-carboxylate. L-Proline + Quinone <=> (S)-1-Pyrroline-5-carboxylate + Hydroquinone (R01253, EC 1.5.5.2). Catalysed by proline dehydrogenase: Plano_0242, Plano_1570.

[Reaction sequence 3]
(1) L-Glutamate => L-Glutamyl 5-phosphate. ATP + L-Glutamate <=> ADP + L-Glutamyl 5-phosphate (R00239, EC 2.7.2.11). Catalysed by glutamate 5-kinase: Plano_2309, Plano_2947.
(2) L-Glutamyl 5-phosphate => L-Glutamate 5-semialdehyde. L-Glutamate 5-semialdehyde + Orthophosphate + NADP+ <=> L-Glutamyl 5-phosphate + NADPH + H+ (R03313, EC 1.2.1.41). Catalysed by glutamate-5-semialdehyde dehydrogenase: Plano_2308, Plano_2946.
(3) L-Glutamate 5-semialdehyde <=> (S)-1-Pyrroline-5-carboxylate. L-Glutamate 5-semialdehyde <=> (S)-1-Pyrroline-5-carboxylate + H2O (R03314). Non-enzymatic.
(4) (S)-1-Pyrroline-5-carboxylate <=> L-Proline. Reaction R01251 (Plano_1381), as in step 3 of reaction sequence 2.

[Further reactions]
- N4-Acetylaminobutanal => 4-Acetamidobutanoate. N4-Acetylaminobutanal + NAD+ + H2O <=> 4-Acetamidobutanoate + NADH + H+ (R05050, EC 1.2.1.3). Catalysed by aldehyde dehydrogenase (NAD+): Plano_0720, Plano_2072.
- L-Glutamate 5-semialdehyde => L-Glutamate. L-Glutamate 5-semialdehyde + NADP+ + H2O <=> L-Glutamate + NADPH + H+ (R13148, EC 1.2.1.88). Catalysed by 1-pyrroline-5-carboxylate dehydrogenase: Plano_0980.
- L-Arginine => L-Ornithine. L-Arginine + H2O <=> L-Ornithine + Urea (R00551, EC 3.5.3.1). Catalysed by arginase: Plano_0088.
- N(omega)-Hydroxyarginine => Nitric oxide. 2 N(omega)-Hydroxyarginine + Reduced flavodoxin + 2 Oxygen <=> 2 L-Citrulline + 2 Nitric oxide + Oxidized flavodoxin + 2 H2O (R11713, EC 1.14.14.47). Catalysed by nitric-oxide synthase, bacterial: Plano_2573.
- 4-Guanidinobutanamide => 4-Guanidinobutanoate. 4-Guanidinobutanamide + H2O <=> 4-Guanidinobutanoate + Ammonia (R03180, EC 3.5.1.4). Catalysed by amidase: Plano_0571.
- L-Arginine => N(omega)-Hydroxyarginine. 2 L-Arginine + 2 Reduced flavodoxin + 2 Oxygen <=> 2 N(omega)-Hydroxyarginine + 2 Oxidized flavodoxin + 2 H2O (R11712, EC 1.14.14.47). Catalysed by nitric-oxide synthase, bacterial: Plano_2573.
- 4-Aminobutyraldehyde => 4-Aminobutanoate. 4-Aminobutyraldehyde + NADP+ + H2O <=> 4-Aminobutanoate + NADPH + H+ (R01986, EC 1.2.1.3). Catalysed by aldehyde dehydrogenase (NAD+): Plano_0720, Plano_2072.
- 4-Aminobutyraldehyde => 4-Aminobutanoate. 4-Aminobutyraldehyde + NAD+ + H2O <=> 4-Aminobutanoate + NADH + H+ (R02549, EC 1.2.1.3). Catalysed by aldehyde dehydrogenase (NAD+): Plano_0720, Plano_2072.
- Putrescine => N-Acetylputrescine. Acetyl-CoA + Putrescine <=> CoA + N-Acetylputrescine (R01154, EC 2.3.1.57). Catalysed by diamine N-acetyltransferase: Plano_2331.
- Creatinine => N-Methylhydantoin. Creatinine + H2O <=> N-Methylhydantoin + Ammonia (R02922, EC 3.5.4.21). Catalysed by cytosine/creatinine deaminase: Plano_0603.
- L-Glutamate 5-semialdehyde => L-Glutamate. L-Glutamate 5-semialdehyde + NAD+ + H2O <=> L-Glutamate + NADH + H+ (R00245, EC 1.2.1.88). Catalysed by 1-pyrroline-5-carboxylate dehydrogenase: Plano_0980.
- (S)-1-Pyrroline-5-carboxylate => L-Glutamate. (S)-1-Pyrroline-5-carboxylate + NAD+ + 2 H2O <=> L-Glutamate + NADH + H+ (R00707, EC 1.2.1.88). Catalysed by 1-pyrroline-5-carboxylate dehydrogenase: Plano_0980.
- L-1-Pyrroline-3-hydroxy-5-carboxylate => Hydroxyproline. Hydroxyproline + NAD+ <=> L-1-Pyrroline-3-hydroxy-5-carboxylate + NADH + H+ (R03291, EC 1.5.1.2). Catalysed by pyrroline-5-carboxylate reductase: Plano_1381.
- L-1-Pyrroline-3-hydroxy-5-carboxylate => Hydroxyproline. Hydroxyproline + NADP+ <=> L-1-Pyrroline-3-hydroxy-5-carboxylate + NADPH + H+ (R03293, EC 1.5.1.2). Catalysed by pyrroline-5-carboxylate reductase: Plano_1381.
- L-4-Hydroxyglutamate semialdehyde => L-erythro-4-Hydroxyglutamate. L-erythro-4-Hydroxyglutamate + NADH + H+ <=> L-4-Hydroxyglutamate semialdehyde + NAD+ + H2O (R05051, EC 1.2.1.88). Catalysed by 1-pyrroline-5-carboxylate dehydrogenase: Plano_0980.
- L-erythro-4-Hydroxyglutamate => (4R)-4-Hydroxy-2-oxoglutarate. L-erythro-4-Hydroxyglutamate + 2-Oxoglutarate <=> (4R)-4-Hydroxy-2-oxoglutarate + L-Glutamate (R05052, EC 2.6.1.1). Catalysed by aspartate aminotransferase: Plano_1759.
- L-erythro-4-Hydroxyglutamate => (4R)-4-Hydroxy-2-oxoglutarate. D-Aspartate + (4R)-4-Hydroxy-2-oxoglutarate <=> Oxaloacetate + L-erythro-4-Hydroxyglutamate (R05053, EC 2.6.1.21). Catalysed by D-alanine transaminase: Plano_1045.
- L-1-Pyrroline-3-hydroxy-5-carboxylate => L-erythro-4-Hydroxyglutamate. L-1-Pyrroline-3-hydroxy-5-carboxylate + NAD+ + 2 H2O <=> L-erythro-4-Hydroxyglutamate + NADH + H+ (R04444, EC 1.2.1.88). Catalysed by 1-pyrroline-5-carboxylate dehydrogenase: Plano_0980.
- L-1-Pyrroline-3-hydroxy-5-carboxylate => L-erythro-4-Hydroxyglutamate. L-1-Pyrroline-3-hydroxy-5-carboxylate + NADP+ + 2 H2O <=> L-erythro-4-Hydroxyglutamate + NADPH + H+ (R04445, EC 1.2.1.88). Catalysed by 1-pyrroline-5-carboxylate dehydrogenase: Plano_0980.

The pathway described above: Arginine and proline metabolism - Planococcus sp. PAMC 21323
KEGG pathway pln00330
Class: Metabolism > Amino acid metabolism

[Modules complete in this genome]
- Polyamine biosynthesis, arginine => agmatine => putrescine => spermidine (M00133)
- Proline biosynthesis, glutamate => proline (M00015)
- Proline degradation, proline => glutamate (M00970)
- Proline metabolism (M00972)
